One subsystem of AGORA2 Pediococcus pentosaceus ATCC 25745, a genome-scale metabolic model of Pediococcus pentosaceus ATCC 25745, version 2.01: 5 reactions and 1 gene.
Reactions are grouped by the subsystem they have in other AGORA2 strains.

reaction | equation | compartment | EC | gene rule | PMID
pyruvatethiamin diphosphate acetaldehydetransferase | H+ + Pyruvate + Thiamine diphosphate => CO2 + Hydroxy ethyl Thiamin diphosphate | cytoplasm | 2.2.1.6 | 278197.10.peg.377 | -
L-leucine:NAD+ oxidoreductase(deaminating) | H2O + L-leucine + NAD+ <=> 4-methyl-2-oxopentanoate + H+ + NADH + Ammonium | cytoplasm | 1.4.1.9 | - | -
2-oxoisovalerate dehydrogenase (acylating; 4-methyl-2-oxopentaoate) | 4-methyl-2-oxopentanoate + CoA + NAD+ <=> CO2 + Isovaleryl-CoA + NADH | cytoplasm | 1.2.1.25 | - | -
ile-L[c]:nad[c]+ oxidoreductase(deaminating) | H2O + L-isoleucine + NAD+ <=> 3-methyl-2-oxopentanoate + H+ + NADH + Ammonium | cytoplasm | 1.4.1.9 | - | -
2-oxoisovalerate dehydrogenase (acylating; 3-methyl-2-oxopentanoate) | 3-methyl-2-oxopentanoate + CoA + NAD+ => 2-methylbutanoyl-CoA(4-) + CO2 + NADH | cytoplasm | 1.2.1.25 | - | -

Subsystem: Valine, leucine, and isoleucine metabolism